Organism: Saccharomyces cerevisiae S288C
Source: YMDB

## Reactions of these enzymes among the pathway's metabolites
1. PA(14:0/15:0) + Hydrogen Ion + Cytidine triphosphate => Pyrophosphate + CDP-DG(14:0/15:0); enzyme: Phosphatidate cytidylyltransferase (CDS1), Phosphatidate cytidylyltransferase, mitochondrial (TAM41)
2. CDP-DG(14:0/15:0) + Glycerol 3-phosphate => PGP(14:0/15:0) + Hydrogen Ion + Cytidine monophosphate; enzyme: CDP-diacylglycerol--glycerol-3-phosphate 3-phosphatidyltransferase (PGS1)
3. PGP(14:0/15:0) + Water => Phosphate + PG(14:0/15:0); enzyme: Phosphatidylglycerophosphatase GEP4, mitochondrial (GEP4)
4. PG(14:0/15:0) + CDP-DG(20:0/23:1(11Z)) => Cytidine monophosphate + Hydrogen Ion + CL(14:0/15:0/20:0/23:1(11Z)); enzyme: Cardiolipin synthase (CRD1)
5. CL(14:0/15:0/20:0/23:1(11Z)) => 1-MLCL(0:0/14:0/15:0/20:0); enzyme: Cld1p (N1P9W4)
6. 2-MLCL(14:0/15:0/20:0/0:0) => CL(14:0/15:0/20:0/23:1(11Z)); enzyme: Taz1p (N1NWI7)

## Proteins
Probable 1-acyl-sn-glycerol-3-phosphate acyltransferase (SLC1, YDL052C, P33333); Glycerol-3-phosphate O-acyltransferase 1 (GPT1, YBL011W, P32784); Glycerol-3-phosphate O-acyltransferase 2 (GPT2, YKR067W, P36148); Lysophospholipid acyltransferase (ALE1, YOR175C, Q08548); CDP-diacylglycerol--glycerol-3-phosphate 3-phosphatidyltransferase (PGS1, YCL004W, P25578); Phosphatidate cytidylyltransferase (CDS1, YBR029C, P38221); Cardiolipin synthase (CRD1, YDL142C, Q07560); Lipase 5 (TGL5, YOR081C, Q12043); Lipase 4 (TGL4, YKR089C, P36165); Phosphatidylglycerophosphatase GEP4, mitochondrial (GEP4, YHR100C, P38812); Taz1p (N1NWI7); Cld1p (N1P9W4); Mitochondrial distribution and morphology protein 35 (MDM35, YKL053C-A, O60200); Mitochondrial distribution and morphology protein 10 (MDM10, YAL010C, P18409); Maintenance of mitochondrial morphology protein 1 (MMM1, YLL006W, P41800); Mitochondrial distribution and morphology protein 34 (MDM34, YGL219C, P53083); Phosphatidate cytidylyltransferase, mitochondrial (TAM41, YGR046W, P53230); Protein UPS1, mitochondrial (UPS1, YLR193C, Q05776); Lysophosphatidic acid:oleoyl-CoA acyltransferase 1 (LOA1, YPR139C, Q06508); Mitochondrial distribution and morphology protein 12 (MDM12, YOL009C, Q92328)

## Metabolites
Coenzyme A; Glycerol 3-phosphate; Pyrophosphate; LPA(16:0/0:0); Cytidine triphosphate; Palmityl-CoA; Dihydroxyacetone phosphate; Cytidine monophosphate; NADPH; NADP; hexadec-2-enoyl-CoA; palmitoyl-CoA; hydron; water; phosphate; PA(16:0/16:1(9Z)); CL(14:0/15:0/20:0/23:1(11Z)); 1-MLCL(0:0/14:0/15:0/20:0); 2-MLCL(14:0/15:0/20:0/0:0); CDP-DG(14:0/15:0); CDP-DG(20:0/23:1(11Z)); PA(14:0/15:0); PGP(14:0/15:0); PG(14:0/15:0); Glycerone phosphate

Pathway: Cardiolipin Biosynthesis CL(14:0/15:0/20:0/23:1(11Z)) (PW008775)